Biosynthesis of secondary metabolites - Mastomys coucha (southern multimammate mouse) (part 3 of 3)
KEGG pathway mcoc01110
Organism: Mastomys coucha (southern multimammate mouse) (Eukaryotes > Animals > Mammals > Rodents)
The steps and any description are KEGG's general ones. This genome's genes are matched to them by orthology.

Further reactions
- L-2-Aminoadipate <=> L-2-Aminoadipate 6-semialdehyde. L-2-Aminoadipate 6-semialdehyde + NAD+ + H2O <=> L-2-Aminoadipate + NADH + H+ (R03102, EC 1.2.1.31). Catalysed by aldehyde dehydrogenase family 7 member A1: Aldh7a1.
- L-2-Aminoadipate <=> L-2-Aminoadipate 6-semialdehyde. L-2-Aminoadipate 6-semialdehyde + NADP+ + H2O <=> L-2-Aminoadipate + NADPH + H+ (R03103, EC 1.2.1.31). Catalysed by aldehyde dehydrogenase family 7 member A1: Aldh7a1.
- Cephalosporin C <=> (7R)-7-(5-Carboxy-5-oxopentanoyl)aminocephalosporinate. Cephalosporin C + H2O + Oxygen <=> (7R)-7-(5-Carboxy-5-oxopentanoyl)aminocephalosporinate + Ammonia + Hydrogen peroxide (R07400, EC 1.4.3.3). Catalysed by D-amino-acid oxidase: Dao (116070820).
- S-Adenosyl-L-methionine <=> S-Adenosylmethioninamine. S-Adenosyl-L-methionine + H+ <=> S-Adenosylmethioninamine + CO2 (R00178, EC 4.1.1.50). Catalysed by S-adenosylmethionine decarboxylase: Amd1 (116075407), 116081129.
- L-Arginine <=> Urea + L-Ornithine. L-Arginine + H2O <=> L-Ornithine + Urea (R00551, EC 3.5.3.1). Catalysed by arginase: Arg2 (116079580), Arg1 (116097712).
- L-Arginine <=> L-Citrulline. 2 L-Arginine + 4 Oxygen + 3 NADPH + 3 H+ <=> 2 Nitric oxide + 2 L-Citrulline + 3 NADP+ + 4 H2O (R00557, EC 1.14.13.39). Catalysed by nitric-oxide synthase, brain: Nos1 (116068288); nitric-oxide synthase, inducible: Nos2 (116076938); nitric-oxide synthase, endothelial: Nos3 (116097543).
- L-Arginine <=> Agmatine. L-Arginine <=> Agmatine + CO2 (R00566, EC 4.1.1.19). Catalysed by arginine decarboxylase: Azin2 (116096684).
- Propanoyl-CoA <=> (S)-Methylmalonyl-CoA. ATP + Propanoyl-CoA + HCO3- <=> ADP + Orthophosphate + (S)-Methylmalonyl-CoA (R01859, EC 6.4.1.3). Catalysed by propionyl-CoA carboxylase alpha subunit: Pcca (116084663); propionyl-CoA carboxylase beta subunit: Pccb (116072928).
- Isocitrate <=> 2-Oxoglutarate. Isocitrate + NAD+ <=> 2-Oxoglutarate + CO2 + NADH + H+ (R00709, EC 1.1.1.41). Catalysed by isocitrate dehydrogenase (NAD+): Idh3a (116072729), Idh3g (116086010), Idh3b (116090926), 116102276.
- Isocitrate <=> Oxalosuccinate. Isocitrate + NADP+ <=> Oxalosuccinate + NADPH + H+ (R01899, EC 1.1.1.42). Catalysed by isocitrate dehydrogenase: Idh1 (116088521), Idh2 (116102450).
- Oxalosuccinate <=> 2-Oxoglutarate. Oxalosuccinate <=> 2-Oxoglutarate + CO2 (R00268, EC 1.1.1.42). Catalysed by isocitrate dehydrogenase: Idh1, Idh2.
- (S)-Malate <=> Fumarate. (S)-Malate <=> Fumarate + H2O (R01082, EC 4.2.1.2). Catalysed by fumarate hydratase, class II: Fh (116103910).
- D-Glucose 1-phosphate <=> alpha-D-Glucose 6-phosphate (R00959, EC 5.4.2.2). Catalysed by phosphoglucomutase: Pgm1 (116096288); phosphoglucomutase / phosphopentomutase: Pgm2 (116071009).
- alpha-D-Glucose 6-phosphate <=> beta-D-Glucose 6-phosphate (R02739, EC 5.3.1.9). Catalysed by glucose-6-phosphate isomerase: Gpi (116102015).
- beta-D-Glucose 6-phosphate <=> D-Glucono-1,5-lactone 6-phosphate. beta-D-Glucose 6-phosphate + NADP+ <=> D-Glucono-1,5-lactone 6-phosphate + NADPH + H+ (R02736, EC 1.1.1.363, 1.1.1.49). Catalysed by glucose-6-phosphate 1-dehydrogenase: G6pd (116086269); hexose-6-phosphate dehydrogenase: H6pd (116097046).
- D-Glucono-1,5-lactone 6-phosphate <=> 6-Phospho-D-gluconate. D-Glucono-1,5-lactone 6-phosphate + H2O <=> 6-Phospho-D-gluconate (R02035, EC 3.1.1.31). Catalysed by 6-phosphogluconolactonase: Pgls (116069524); hexose-6-phosphate dehydrogenase: H6pd.
- 6-Phospho-D-gluconate <=> D-Ribulose 5-phosphate. 6-Phospho-D-gluconate + NADP+ <=> D-Ribulose 5-phosphate + CO2 + NADPH + H+ (R01528, EC 1.1.1.44). Catalysed by 6-phosphogluconate dehydrogenase: Pgd (116097028).
- 6-Phospho-D-gluconate <=> D-Ribulose 5-phosphate. 6-Phospho-D-gluconate + NAD+ <=> D-Ribulose 5-phosphate + CO2 + NADH + H+ (R10221, EC 1.1.1.343). Catalysed by 6-phosphogluconate dehydrogenase: Pgd.
- beta-D-Glucose 6-phosphate <=> D-Glucono-1,5-lactone 6-phosphate. beta-D-Glucose 6-phosphate + NAD+ <=> D-Glucono-1,5-lactone 6-phosphate + NADH + H+ (R10907, EC 1.1.1.363). Catalysed by glucose-6-phosphate 1-dehydrogenase: G6pd.
- alpha-D-Glucose 6-phosphate <=> beta-D-Fructose 6-phosphate (R02740, EC 5.3.1.9). Catalysed by glucose-6-phosphate isomerase: Gpi.
- alpha-D-Glucose 6-phosphate <=> D-Fructose 6-phosphate (R13199, EC 5.3.1.9). Catalysed by glucose-6-phosphate isomerase: Gpi.
- D-Glucose 1-phosphate <=> D-Glucose 6-phosphate (R08639, EC 5.4.2.2). Catalysed by phosphoglucomutase: Pgm1.
- D-Glucose 6-phosphate <=> D-Glucose. ATP + D-Glucose <=> ADP + D-Glucose 6-phosphate (R00299, EC 2.7.1.1, 2.7.1.2). Catalysed by hexokinase: Hkdc1 (116074509), Hk1 (116075501), Hk3 (116081619), Hk2 (116099117); glucokinase: Gck (116068614).
- D-Glucono-1,5-lactone <=> D-Gluconic acid. D-Glucono-1,5-lactone + H2O <=> D-Gluconic acid (R01519, EC 3.1.1.17). Catalysed by gluconolactonase: Rgn (116091142).
- D-Gluconic acid <=> 6-Phospho-D-gluconate. ATP + D-Gluconic acid <=> ADP + 6-Phospho-D-gluconate (R01737, EC 2.7.1.12). Catalysed by gluconokinase: Idnk (116082218).
- D-Glucose 6-phosphate <=> D-Glucose. D-Glucose 6-phosphate + H2O <=> D-Glucose + Orthophosphate (R00303, EC 3.1.3.9). Catalysed by glucose-6-phosphatase: G6pc3 (116076828), G6pc1 (116077838), G6pc2 (116092006).
- D-Glucose 6-phosphate <=> D-Fructose 6-phosphate (R00771, EC 5.3.1.9). Catalysed by glucose-6-phosphate isomerase: Gpi.
- D-Glucose 6-phosphate <=> 1D-myo-Inositol 3-phosphate (R07324, EC 5.5.1.4). Catalysed by myo-inositol-1-phosphate synthase: Isyna1 (116069475).
- 1D-myo-Inositol 3-phosphate <=> myo-Inositol. 1D-myo-Inositol 3-phosphate + H2O <=> myo-Inositol + Orthophosphate (R01187, EC 3.1.3.25). Catalysed by myo-inositol-1(or 4)-monophosphatase: Impa2 (116087297), Impa1 (116094940).
- Starch <=> D-Glucose 1-phosphate. Starch + Orthophosphate <=> Amylose + D-Glucose 1-phosphate (R02111, EC 2.4.1.1). Catalysed by glycogen phosphorylase: Pygl (116079987), Pygb (116091133), Pygm (116103451); glycogen debranching enzyme: Agl (116093690).
- Starch <=> Maltose + Dextrin. Starch <=> Dextrin + Maltose (R02112, EC 3.2.1.1). Catalysed by alpha-amylase: 116093283, 116093662.
- Maltodextrin <=> Maltose. Maltodextrin + H2O <=> Maltose (R11262, EC 3.2.1.1). Catalysed by alpha-amylase: 116093283, 116093662.
- alpha,alpha-Trehalose <=> D-Glucose. alpha,alpha-Trehalose + H2O <=> 2 D-Glucose (R00010, EC 3.2.1.28). Catalysed by alpha,alpha-trehalase: Treh (116072682).
- Succinate <=> Succinyl-CoA. GTP + Succinate + CoA <=> GDP + Orthophosphate + Succinyl-CoA (R00432, EC 6.2.1.4). Catalysed by succinyl-CoA synthetase alpha subunit: Suclg1 (116099098); succinyl-CoA synthetase beta subunit: Sucla2 (116084362), Suclg2 (116099303).
- Succinate <=> Succinyl-CoA. ITP + Succinate + CoA <=> IDP + Orthophosphate + Succinyl-CoA (R00727, EC 6.2.1.4). Catalysed by succinyl-CoA synthetase alpha subunit: Suclg1; succinyl-CoA synthetase beta subunit: Sucla2, Suclg2.
- Succinate <=> Fumarate. Quinone + Succinate <=> Hydroquinone + Fumarate (R02164, EC 1.3.5.1). Catalysed by succinate dehydrogenase (ubiquinone) flavoprotein subunit: Sdha (116083193); succinate dehydrogenase (ubiquinone) iron-sulfur subunit: Sdhb (116096943); succinate dehydrogenase (ubiquinone) cytochrome b560 subunit: Sdhc (116103322); succinate dehydrogenase (ubiquinone) membrane anchor subunit: Sdhd (116073180).
- L-Threonine <=> Glycine. L-Threonine <=> Glycine + Acetaldehyde (R00751, EC 4.1.2.48). Catalysed by threonine aldolase: 116078635.
- L-Threonine <=> 2-Oxobutanoate. L-Threonine <=> 2-Oxobutanoate + Ammonia (R00996, EC 4.3.1.19). Catalysed by L-serine/L-threonine ammonia-lyase: Sds, Sdsl.
- Fe-coproporphyrin III <=> Coproporphyrin III. Fe-coproporphyrin III + 2 H+ <=> Coproporphyrin III + Fe2+ (R11329, EC 4.99.1.9). Catalysed by protoporphyrin/coproporphyrin ferrochelatase: Fech.
- Aminofructose 6-phosphate <=> Iminoerythrose 4-phosphate. Aminofructose 6-phosphate + D-Ribose 5-phosphate <=> Iminoerythrose 4-phosphate + Sedoheptulose 7-phosphate (R06590, EC 2.2.1.1). Catalysed by transketolase: Tktl2, Tktl1, Tkt.
- Cadaverine <=> 5-Aminopentanal. Cadaverine + H2O + Oxygen <=> 5-Aminopentanal + Ammonia + Hydrogen peroxide (R06740, EC 1.4.3.21). Catalysed by primary-amine oxidase: Aoc3, Aoc2.
- AMP <=> ADP. ADP + H2O <=> AMP + Orthophosphate (R00122, EC 3.6.1.5). Catalysed by apyrase: Entpd3, Entpd8, Entpd1.
- AMP <=> ADP. ATP + AMP <=> 2 ADP (R00127, EC 2.7.4.3). Catalysed by adenylate kinase: 116075507, Ak7 (116080356), Ak8 (116089905), Ak1 (116090009), Ak5 (116093954), Ak4 (116096299), Ak2 (116096685); adenylate kinase: Ak6 (116083716); adenylate/nucleoside-diphosphate kinase: Ak9.
- AMP <=> IMP. AMP + H2O <=> IMP + Ammonia (R00181, EC 3.5.4.6). Catalysed by AMP deaminase: Ampd2 (116093615), Ampd1 (116094221), Ampd3 (116102794).
- IMP <=> 1-(5'-Phosphoribosyl)-5-formamido-4-imidazolecarboxamide. IMP + H2O <=> 1-(5'-Phosphoribosyl)-5-formamido-4-imidazolecarboxamide (R01127, EC 3.5.4.10). Catalysed by phosphoribosylaminoimidazolecarboxamide formyltransferase / IMP cyclohydrolase: Atic (116088544).
- IMP <=> Xanthosine 5'-phosphate. IMP + NAD+ + H2O <=> Xanthosine 5'-phosphate + NADH + H+ (R01130, EC 1.1.1.205). Catalysed by IMP dehydrogenase: Impdh2 (116073251), Impdh1 (116098655).
- Xanthosine 5'-phosphate <=> Xanthine. Xanthosine 5'-phosphate + Diphosphate <=> Xanthine + 5-Phospho-alpha-D-ribose 1-diphosphate (R02142, EC 2.4.2.8). Catalysed by hypoxanthine phosphoribosyltransferase: Hprt1 (116082977).
- Xanthosine 5'-phosphate <=> Xanthosine. Xanthosine 5'-phosphate + H2O <=> Xanthosine + Orthophosphate (R02719, EC 3.1.3.5). Catalysed by 5'-nucleotidase: Nt5m (116076868), Nt5c (116077986), 116080234, 116083221, Nt5c1a (116096578), Nt5c2 (116103959); 5'-nucleotidase: Nt5e (116072684).
- Xanthosine <=> Xanthine. Xanthosine + Orthophosphate <=> Xanthine + alpha-D-Ribose 1-phosphate (R02297, EC 2.4.2.1). Catalysed by purine-nucleoside phosphorylase: Pnp (116084317).
- AMP <=> ADP. Nucleoside triphosphate + AMP <=> NDP + ADP (R00333, EC 2.7.4.10). Catalysed by nucleoside-triphosphate--adenylate kinase: Ak3 (116103707).
- L-Asparagine <=> L-Aspartate. L-Asparagine + H2O <=> L-Aspartate + Ammonia (R00485, EC 3.5.1.1). Catalysed by L-asparaginase / beta-aspartyl-peptidase: Asrgl1 (116103536).
- Sulfate <=> Adenylyl sulfate. ATP + Sulfate <=> Diphosphate + Adenylyl sulfate (R00529, EC 2.7.7.4). Catalysed by 3'-phosphoadenosine 5'-phosphosulfate synthase: Papss1 (116093799), Papss2 (116103742).
- L-Asparagine <=> L-Aspartate. ATP + L-Aspartate + L-Glutamine + H2O <=> AMP + Diphosphate + L-Asparagine + L-Glutamate (R00578, EC 6.3.5.4). Catalysed by asparagine synthase (glutamine-hydrolysing): Asns (116098562).
- N-Acetylornithine <=> L-Ornithine. N-Acetylornithine + H2O <=> Acetate + L-Ornithine (R00669, EC 3.5.1.14). Catalysed by aminoacylase: Acy1 (116072453).
- (S)-Lactate <=> Pyruvate. (S)-Lactate + NAD+ <=> Pyruvate + NADH + H+ (R00703, EC 1.1.1.27). Catalysed by L-lactate dehydrogenase: Tmem242 (116077221), 116081783, 116088085, Ldhb (116099763), 116101223, 116102253.
- Ethanol <=> Acetaldehyde. Ethanol + NADP+ <=> Acetaldehyde + NADPH + H+ (R00746, EC 1.1.1.2). Catalysed by alcohol dehydrogenase (NADP+): Akr1a1 (116096475).
- Ethanol <=> Acetaldehyde. Ethanol + NAD+ <=> Acetaldehyde + NADH + H+ (R00754, EC 1.1.1.1). Catalysed by S-(hydroxymethyl)glutathione dehydrogenase / alcohol dehydrogenase: 116093847; alcohol dehydrogenase 1/7: Adh1c (116093846), Adh7 (116094349); alcohol dehydrogenase 6: 116094354.
- 5-Phosphoribosylamine <=> 5-Phospho-alpha-D-ribose 1-diphosphate. 5-Phosphoribosylamine + Diphosphate + L-Glutamate <=> L-Glutamine + 5-Phospho-alpha-D-ribose 1-diphosphate + H2O (R01072, EC 2.4.2.14). Catalysed by amidophosphoribosyltransferase: Ppat (116071304).
- L-Leucine <=> 4-Methyl-2-oxopentanoate. L-Leucine + 2-Oxoglutarate <=> 4-Methyl-2-oxopentanoate + L-Glutamate (R01090, EC 2.6.1.42). Catalysed by branched-chain amino acid aminotransferase: Bcat1, Bcat2.
- Butanoyl-CoA <=> Crotonoyl-CoA. Butanoyl-CoA + FAD <=> FADH2 + Crotonoyl-CoA (R01175, EC 1.3.3.6, 1.3.8.1, 1.3.8.7). Catalysed by acyl-CoA oxidase: Acox3, Acox1; butyryl-CoA dehydrogenase: Acads (116068240); acyl-CoA dehydrogenase: Acadm (116093965); short-chain 2-methylacyl-CoA dehydrogenase: Acadsb (116103099).
- alpha-D-Glucose <=> beta-D-Glucose (R01602, EC 5.1.3.3). Catalysed by aldose 1-epimerase: Galm (116080096).
- beta-D-Glucose <=> beta-D-Glucose 6-phosphate. ATP + beta-D-Glucose <=> ADP + beta-D-Glucose 6-phosphate (R01600, EC 2.7.1.1, 2.7.1.2). Catalysed by hexokinase: Hkdc1, Hk1, Hk3, Hk2; glucokinase: Gck.
- beta-D-Glucose <=> beta-D-Glucose 6-phosphate. beta-D-Glucose + ADP <=> beta-D-Glucose 6-phosphate + AMP (R09086, EC 2.7.1.147). Catalysed by ADP-dependent glucokinase: Adpgk (116072504).
- alpha-D-Glucose <=> alpha-D-Glucose 6-phosphate. ATP + alpha-D-Glucose <=> ADP + alpha-D-Glucose 6-phosphate (R01786, EC 2.7.1.1, 2.7.1.2). Catalysed by hexokinase: Hkdc1, Hk1, Hk3, Hk2; glucokinase: Gck.
- (S)-3-Hydroxybutanoyl-CoA <=> Acetoacetyl-CoA. (S)-3-Hydroxybutanoyl-CoA + NAD+ <=> Acetoacetyl-CoA + NADH + H+ (R01975, EC 1.1.1.35). Catalysed by 3-hydroxyacyl-CoA dehydrogenase: Hadh (116093793); enoyl-CoA hydratase / 3-hydroxyacyl-CoA dehydrogenase / 3,2-trans-enoyl-CoA isomerase: Ehhadh (116085740).
- 2-Hexaprenyl-3-methyl-5-hydroxy-6-methoxy-1,4-benzoquinone <=> Ubiquinone-6. 2-Hexaprenyl-3-methyl-5-hydroxy-6-methoxy-1,4-benzoquinone + S-Adenosyl-L-methionine <=> Ubiquinone-6 + S-Adenosyl-L-homocysteine (R02175, EC 2.1.1.64). Catalysed by polyprenyldihydroxybenzoate methyltransferase / 3-demethylubiquinol 3-O-methyltransferase: Coq3.
- Bilirubin <=> Bilirubin beta-diglucuronide. 2 UDP-glucuronate + Bilirubin <=> 2 UDP + Bilirubin beta-diglucuronide (R02389, EC 2.4.1.17). Catalysed by glucuronosyltransferase: 116070579, 116070582, 116070584, 116070587, 116071424, 116088731, 116088733, 116104579.
- Bilirubin beta-diglucuronide <=> D-Urobilinogen. Bilirubin beta-diglucuronide + 2 H2O + 3 Reduced acceptor <=> D-Urobilinogen + 2 D-Glucuronate + 3 Acceptor (R04979, EC 3.2.1.31). Catalysed by beta-glucuronidase: Gusb (116068489).
- Bilirubin <=> Biliverdin. Bilirubin + NAD+ <=> Biliverdin + NADH + H+ (R02391, EC 1.3.1.24). Catalysed by biliverdin reductase: Blvra (116090867); biliverdin reductase / flavin reductase: Blvrb (116101881).
- Bilirubin <=> Biliverdin. Bilirubin + NADP+ <=> Biliverdin + NADPH + H+ (R02393, EC 1.3.1.24). Catalysed by biliverdin reductase: Blvra; biliverdin reductase / flavin reductase: Blvrb.
- Prunasin <=> Mandelonitrile. Prunasin + H2O <=> Mandelonitrile + D-Glucose (R02558, EC 3.2.1.21). Catalysed by beta-glucosidase: 116104528.
- Long-chain acyl-CoA <=> Long-chain fatty acid. Long-chain acyl-CoA + H2O <=> Long-chain fatty acid + CoA (R09450, EC 3.1.2.2). Catalysed by acyl-coenzyme A thioesterase 1/2/4: Acot4 (116079885), 116080427, 116080472, 116081069, 116081071, 116081072, 116083894; acyl-coenzyme A thioesterase THEM4: Them4 (116093361); acyl-coenzyme A thioesterase 7: Acot7 (116097092); acyl-coenzyme A thioesterase THEM5: Them5 (116094174).
- Long-chain acyl-CoA <=> Long-chain alcohol. Long-chain acyl-CoA + 2 NADPH + 2 H+ <=> Long-chain alcohol + 2 NADP+ + CoA (R10104, EC 1.2.1.84). Catalysed by alcohol-forming fatty acyl-CoA reductase: Far2 (116099824), Far1 (116102820).
- Prunasin <=> Amygdalin. Prunasin + D-Glucose <=> Amygdalin + H2O (R02985, EC 3.2.1.21). Catalysed by beta-glucosidase: 116104528.
- (S)-3-Hydroxybutanoyl-CoA <=> Crotonoyl-CoA. (S)-3-Hydroxybutanoyl-CoA <=> Crotonoyl-CoA + H2O (R03026, EC 4.2.1.17). Catalysed by enoyl-CoA hydratase: Echs1 (116103173); enoyl-CoA hydratase / 3-hydroxyacyl-CoA dehydrogenase / 3,2-trans-enoyl-CoA isomerase: Ehhadh; enoyl-CoA hydratase / long-chain 3-hydroxyacyl-CoA dehydrogenase: Hadha (116080906).
- (S)-2-Methylbutanoyl-CoA <=> 2-Methylbut-2-enoyl-CoA. (S)-2-Methylbutanoyl-CoA + Acceptor <=> 2-Methylbut-2-enoyl-CoA + Reduced acceptor (R03172, EC 1.3.8.1, 1.3.8.5, 1.3.8.7). Catalysed by butyryl-CoA dehydrogenase: Acads; acyl-CoA dehydrogenase: Acadm; short-chain 2-methylacyl-CoA dehydrogenase: Acadsb.
- Links (S)-2-Methylbutanoyl-CoA and CoA. (S)-2-Methylbutanoyl-CoA + Enzyme N6-(dihydrolipoyl)lysine <=> CoA + [Dihydrolipoyllysine-residue (2-methylpropanoyl)transferase] S-(2-methylbutanoyl)dihydrolipoyllysine (R03174, EC 2.3.1.168). Catalysed by 2-oxoisovalerate dehydrogenase E2 component (dihydrolipoyl transacylase): Dbt (116093680).
- Lathosterol <=> 5alpha-Cholest-8-en-3beta-ol (R03353, EC 5.3.3.5). Catalysed by cholestenol Delta-isomerase: Ebp.
- Calcidiol <=> Vitamin D3. Calcidiol + [Oxidized NADPH---hemoprotein reductase] + H2O <=> Vitamin D3 + [Reduced NADPH---hemoprotein reductase] + Oxygen (R03611, EC 1.14.14.24). Catalysed by vitamin D 25-hydroxylase: 116102828.
- 5-Phosphoribosylamine <=> 5'-Phosphoribosylglycinamide. ATP + 5-Phosphoribosylamine + Glycine <=> ADP + Orthophosphate + 5'-Phosphoribosylglycinamide (R04144, EC 6.3.4.13). Catalysed by phosphoribosylamine--glycine ligase / phosphoribosylglycinamide formyltransferase / phosphoribosylformylglycinamidine cyclo-ligase: Gart (116086139).
- 5'-Phosphoribosylglycinamide <=> 5'-Phosphoribosyl-N-formylglycinamide. 10-Formyltetrahydrofolate + 5'-Phosphoribosylglycinamide <=> Tetrahydrofolate + 5'-Phosphoribosyl-N-formylglycinamide (R04325, EC 2.1.2.2). Catalysed by phosphoribosylamine--glycine ligase / phosphoribosylglycinamide formyltransferase / phosphoribosylformylglycinamidine cyclo-ligase: Gart.
- 5'-Phosphoribosyl-N-formylglycinamide <=> 2-(Formamido)-N1-(5'-phosphoribosyl)acetamidine. ATP + 5'-Phosphoribosyl-N-formylglycinamide + L-Glutamine + H2O <=> ADP + Orthophosphate + 2-(Formamido)-N1-(5'-phosphoribosyl)acetamidine + L-Glutamate (R04463, EC 6.3.5.3). Catalysed by phosphoribosylformylglycinamidine synthase: Pfas (116079105).
- 2-(Formamido)-N1-(5'-phosphoribosyl)acetamidine <=> Aminoimidazole ribotide. ATP + 2-(Formamido)-N1-(5'-phosphoribosyl)acetamidine <=> ADP + Orthophosphate + Aminoimidazole ribotide (R04208, EC 6.3.3.1). Catalysed by phosphoribosylamine--glycine ligase / phosphoribosylglycinamide formyltransferase / phosphoribosylformylglycinamidine cyclo-ligase: Gart.
- 1-(5-Phospho-D-ribosyl)-5-amino-4-imidazolecarboxylate <=> Aminoimidazole ribotide. 1-(5-Phospho-D-ribosyl)-5-amino-4-imidazolecarboxylate <=> Aminoimidazole ribotide + CO2 (R04209, EC 4.1.1.21). Catalysed by phosphoribosylaminoimidazole carboxylase / phosphoribosylaminoimidazole-succinocarboxamide synthase: Paics (116071305).
- 1-(5-Phospho-D-ribosyl)-5-amino-4-imidazolecarboxylate <=> 1-(5'-Phosphoribosyl)-5-amino-4-(N-succinocarboxamide)-imidazole. ATP + 1-(5-Phospho-D-ribosyl)-5-amino-4-imidazolecarboxylate + L-Aspartate <=> ADP + Orthophosphate + 1-(5'-Phosphoribosyl)-5-amino-4-(N-succinocarboxamide)-imidazole (R04591, EC 6.3.2.6). Catalysed by phosphoribosylaminoimidazole carboxylase / phosphoribosylaminoimidazole-succinocarboxamide synthase: Paics.
- 1-(5'-Phosphoribosyl)-5-amino-4-(N-succinocarboxamide)-imidazole <=> 1-(5'-Phosphoribosyl)-5-amino-4-imidazolecarboxamide. 1-(5'-Phosphoribosyl)-5-amino-4-(N-succinocarboxamide)-imidazole <=> Fumarate + 1-(5'-Phosphoribosyl)-5-amino-4-imidazolecarboxamide (R04559, EC 4.3.2.2). Catalysed by adenylosuccinate lyase: Adsl (116076255).
- 1-(5'-Phosphoribosyl)-5-amino-4-imidazolecarboxamide <=> 1-(5'-Phosphoribosyl)-5-formamido-4-imidazolecarboxamide. 10-Formyltetrahydrofolate + 1-(5'-Phosphoribosyl)-5-amino-4-imidazolecarboxamide <=> Tetrahydrofolate + 1-(5'-Phosphoribosyl)-5-formamido-4-imidazolecarboxamide (R04560, EC 2.1.2.3). Catalysed by phosphoribosylaminoimidazolecarboxamide formyltransferase / IMP cyclohydrolase: Atic.
- (2S,3S)-3-Hydroxy-2-methylbutanoyl-CoA <=> 2-Methylacetoacetyl-CoA. (2S,3S)-3-Hydroxy-2-methylbutanoyl-CoA + NAD+ <=> 2-Methylacetoacetyl-CoA + NADH + H+ (R04203, EC 1.1.1.178, 1.1.1.35). Catalysed by 3-hydroxyacyl-CoA dehydrogenase: Hadh; enoyl-CoA hydratase / 3-hydroxyacyl-CoA dehydrogenase / 3,2-trans-enoyl-CoA isomerase: Ehhadh; 3-hydroxyacyl-CoA dehydrogenase / 3-hydroxy-2-methylbutyryl-CoA dehydrogenase: Hsd17b10 (116089853).
- (2S,3S)-3-Hydroxy-2-methylbutanoyl-CoA <=> 2-Methylbut-2-enoyl-CoA. (2S,3S)-3-Hydroxy-2-methylbutanoyl-CoA <=> 2-Methylbut-2-enoyl-CoA + H2O (R04204, EC 4.2.1.17). Catalysed by enoyl-CoA hydratase: Echs1; enoyl-CoA hydratase / 3-hydroxyacyl-CoA dehydrogenase / 3,2-trans-enoyl-CoA isomerase: Ehhadh; enoyl-CoA hydratase / long-chain 3-hydroxyacyl-CoA dehydrogenase: Hadha.
- Lathosterol <=> 7-Dehydrocholesterol. Lathosterol + 2 Ferrocytochrome b5 + Oxygen + 2 H+ <=> 7-Dehydrocholesterol + 2 Ferricytochrome b5 + 2 H2O (R07215, EC 1.14.19.20). Catalysed by Delta7-sterol 5-desaturase: Sc5d.
- 1,7-Dimethylxanthine <=> Caffeine. Caffeine + NADPH + Oxygen + H+ <=> 1,7-Dimethylxanthine + NADP+ + Formaldehyde + H2O (R07939, EC 1.14.14.1). Catalysed by cytochrome P450 family 1 subfamily A2: 116071962.
- 1,7-Dimethylxanthine <=> 5-Acetylamino-6-formylamino-3-methyluracil (R07940, EC 2.3.1.5). Catalysed by arylamine N-acetyltransferase: 116069400, 116071440, 116071442.
- 1,7-Dimethylxanthine <=> 1,7-Dimethyluric acid. 1,7-Dimethylxanthine + Oxygen + H2O <=> 1,7-Dimethyluric acid + Hydrogen peroxide (R07977, EC 1.17.3.2). Catalysed by xanthine dehydrogenase/oxidase: Xdh (116080025).
- alpha-D-Glucose <=> alpha-D-Glucose 6-phosphate. alpha-D-Glucose + ADP <=> alpha-D-Glucose 6-phosphate + AMP (R09085, EC 2.7.1.147). Catalysed by ADP-dependent glucokinase: Adpgk.
- Very-long-chain (3R)-3-hydroxyacyl-CoA <=> Very-long-chain 3-oxoacyl-CoA. Very-long-chain (3R)-3-hydroxyacyl-CoA + NADP+ <=> Very-long-chain 3-oxoacyl-CoA + NADPH + H+ (R10826, EC 1.1.1.330). Catalysed by 17beta-estradiol 17-dehydrogenase / very-long-chain 3-oxoacyl-CoA reductase: Hsd17b12 (116090525).
- Very-long-chain (3R)-3-hydroxyacyl-CoA <=> Very-long-chain trans-2,3-dehydroacyl-CoA. Very-long-chain (3R)-3-hydroxyacyl-CoA <=> Very-long-chain trans-2,3-dehydroacyl-CoA + H2O (R10827, EC 4.2.1.134). Catalysed by very-long-chain (3R)-3-hydroxyacyl-CoA dehydratase: Hacd3 (116073382), Hacd2 (116085854), Hacd1 (116090877), Hacd4 (116096217).
- Very-long-chain trans-2,3-dehydroacyl-CoA <=> Very-long-chain acyl-CoA. Very-long-chain acyl-CoA + NADP+ <=> Very-long-chain trans-2,3-dehydroacyl-CoA + NADPH + H+ (R10828, EC 1.3.1.93). Catalysed by very-long-chain enoyl-CoA reductase: Tecr (116069683).
- UDP-glucose <=> D-Glucose 1-phosphate. UDP-glucose + H2O <=> UMP + D-Glucose 1-phosphate (R00287, EC 3.6.1.9). Catalysed by ectonucleotide pyrophosphatase/phosphodiesterase family member 1/3: Enpp3 (116097849), Enpp1 (116097928).
- UDP-glucose <=> D-Glucose 1-phosphate. UTP + D-Glucose 1-phosphate <=> Diphosphate + UDP-glucose (R00289, EC 2.7.7.9). Catalysed by UTP--glucose-1-phosphate uridylyltransferase: Ugp2 (116069662).
- UDP-glucose <=> Amylose. UDP-glucose + Amylose <=> UDP + Amylose (R00292, EC 2.4.1.11). Catalysed by glycogen synthase: Gys2 (116098429), Gys1 (116102200); glycogenin: 116094685, Gyg1 (116094869).
- D-Fructose <=> D-Fructose 6-phosphate. ATP + D-Fructose <=> ADP + D-Fructose 6-phosphate (R00760, EC 2.7.1.1). Catalysed by hexokinase: Hkdc1, Hk1, Hk3, Hk2.
- Sucrose <=> D-Fructose. Sucrose + H2O <=> D-Fructose + D-Glucose (R00801, EC 3.2.1.10, 3.2.1.20, 3.2.1.48). Catalysed by sucrase-isomaltase: Si (116094065); maltase-glucoamylase: Mgam (116098507), Mgam2 (116098783); lysosomal alpha-glucosidase: Gaa (116077227); neutral alpha-glucosidase C: Ganc (116090756).
- (S)-3-Methyl-2-oxopentanoic acid + Enzyme N6-(lipoyl)lysine <=> [Dihydrolipoyllysine-residue (2-methylpropanoyl)transferase] S-(2-methylbutanoyl)dihydrolipoyllysine + CO2 (R04225, EC 1.2.4.4). Catalysed by 2-oxoisovalerate dehydrogenase E1 component subunit alpha: Bckdha (116101851); 2-oxoisovalerate dehydrogenase E1 component subunit beta: Bckdhb (116073952).
- Episterol + 2 Ferrocytochrome b5 + Oxygen + 2 H+ <=> 5,7,24(28)-Ergostatrienol + 2 Ferricytochrome b5 + 2 H2O (R07505). Catalysed by Delta7-sterol 5-desaturase: Sc5d.
- Enzyme N6-(dihydrolipoyl)lysine + NAD+ <=> Enzyme N6-(lipoyl)lysine + NADH + H+ (R07618, EC 1.8.1.4). Catalysed by dihydrolipoyl dehydrogenase: Dld.

Other genes on the map
- Pdhx (116090565): dihydrolipoamide dehydrogenase-binding protein of pyruvate dehydrogenase complex [K13997]
- Bpnt2 (116088112): inositol monophosphatase 3 [K15759; EC 3.1.3.7]

Modules complete in this genome
- C5 isoprenoid biosynthesis, mevalonate pathway (M00095)
- Heme biosynthesis, animals and fungi, glycine => heme (M00868)
